Glycosaminoglycan degradation in Xylella fastidiosa (strain M12)
Subsystem of Path2Models BMID000000141229, a genome-scale metabolic model of Xylella fastidiosa (strain M12). It holds 2 reactions and 1 gene.
The model assigns no subsystems; reactions are grouped by the KEGG pathway of their KEGG reaction, so a group may be only a fragment of its pathway. Arrows are two-way because the pipeline did not curate directions.

reaction | equation | compartment | EC | gene rule | PMID
MNXR17571_i: R07809_c | H2O + MNXM9280 <=> N-acetyl-D-galactosamine + MNXM9325 | intracellular | 3.2.1.52 | Xfasm12_2003 | -
MNXR17572_i: R07810_c | H2O + MNXM7904 <=> N-acetyl-D-galactosamine + MNXM9325 | intracellular | 3.2.1.52 | Xfasm12_2003 | -